Chondroitin sulfate degradation in Homo sapiens
Subsystem of blankName (saracardoso/Metabolic_Models), a genome-scale metabolic model of Homo sapiens. It holds 44 reactions and 17 genes.

- chondroitin sulfate A (GalNAc4S-GlcA) proteoglycan + H2O -> [protein]-L-serine + chondroitin sulfate A (GalNAc4S-GlcA), free chain in the lysosome. MAR07501, no gene assigned. MetaNetX MNXR96921.
- chondroitin sulfate A (GalNAc4S-GlcA), free chain + H2O -> chondroitin sulfate A (GalNAc4S-GlcA), degradation product 1 + H+ + sulfate in the lysosome. MAR07502 (EC 3.1.6.12), encoded by ARSB. MetaNetX MNXR104179.
- chondroitin sulfate A (GalNAc4S-GlcA), degradation product 1 + H2O -> chondroitin sulfate A (GalNAc4S-GlcA), degradation product 2 + N-acetylgalactosamine in the lysosome. MAR07504 (EC 3.2.1.52), encoded by HEXB or HEXD or HEXA. MetaNetX MNXR101819.
- chondroitin sulfate A (GalNAc4S-GlcA), degradation product 2 + H2O -> chondroitin sulfate A (GalNAc4S-GlcA), degradation product 3 + glucuronate in the lysosome. MAR07505 (EC 3.2.1.31), encoded by KL or GUSB. MetaNetX MNXR100158.
- chondroitin sulfate A (GalNAc4S-GlcA), degradation product 3 + H2O -> chondroitin sulfate A (GalNAc4S-GlcA), degradation product 4 + H+ + sulfate in the lysosome. MAR07506 (EC 3.1.6.12), encoded by ARSB. MetaNetX MNXR104180.
- chondroitin sulfate A (GalNAc4S-GlcA), degradation product 4 + H2O -> chondroitin sulfate A (GalNAc4S-GlcA), degradation product 5 + N-acetylgalactosamine in the lysosome. MAR07507 (EC 3.2.1.35, 3.2.1.52), encoded by HEXB or HYAL2 or HYAL4 or SPAM1 or HYAL1 or HEXD or HYAL3 or HEXA. MetaNetX MNXR101828.
- chondroitin sulfate A (GalNAc4S-GlcA), degradation product 5 + 4 H2O -> D-xylose + 2 galactose + glucuronate + H+ + sulfate in the lysosome. MAR07508, no gene assigned. MetaNetX MNXR101072.
- chondroitin sulfate A (GalNAc4S-GlcA), free chain + 2 H2O -> chondroitin sulfate A (GalNAc4S-GlcA), degradation product 2 + H+ + N-acetylgalactosamine + sulfate in the lysosome. MAR07503 (EC 3.2.1.35, 3.2.1.52), encoded by HEXB or HYAL2 or HYAL4 or SPAM1 or HYAL1 or HEXD or HYAL3 or HEXA. MetaNetX MNXR101846. Closed in the default model.
- chondroitin sulfate B - dermatan sulfate (IdoA2S-GalNAc4S) proteoglycan + H2O -> [protein]-L-serine + chondroitin sulfate B - dermatan sulfate (IdoA2S-GalNAc4S), free chain in the lysosome. MAR07513, no gene assigned. MetaNetX MNXR96922.
- chondroitin sulfate B - dermatan sulfate (IdoA2S-GalNAc4S), free chain + H2O -> chondroitin sulfate B - dermatan sulfate (IdoA2S-GalNAc4S), degradation product 1 + H+ + sulfate in the lysosome. MAR07514 (EC 3.1.6.12), encoded by ARSB. MetaNetX MNXR104181.
- chondroitin sulfate B - dermatan sulfate (IdoA2S-GalNAc4S), degradation product 1 + H2O -> chondroitin sulfate B - dermatan sulfate (IdoA2S-GalNAc4S), degradation product 2 + N-acetylgalactosamine in the lysosome. MAR07516 (EC 3.2.1.52), encoded by HEXB or HEXD or HEXA. MetaNetX MNXR101829.
- chondroitin sulfate B - dermatan sulfate (IdoA2S-GalNAc4S), degradation product 2 + H2O -> chondroitin sulfate B - dermatan sulfate (IdoA2S-GalNAc4S), degradation product 3 + H+ + sulfate in the lysosome. MAR07517 (EC 3.1.6.13), encoded by IDS. MetaNetX MNXR104161.
- chondroitin sulfate B - dermatan sulfate (IdoA2S-GalNAc4S), degradation product 3 + H2O -> chondroitin sulfate A (GalNAc4S-GlcA), degradation product 3 + L-iduronic acid in the lysosome. MAR07518 (EC 3.2.1.76), encoded by IDUA. MetaNetX MNXR100800.
- chondroitin sulfate B - dermatan sulfate (IdoA2S-GalNAc4S), free chain + 2 H2O -> chondroitin sulfate B - dermatan sulfate (IdoA2S-GalNAc4S), degradation product 2 + H+ + N-acetylgalactosamine + sulfate in the lysosome. MAR07515 (EC 3.2.1.35, 3.2.1.52), encoded by HEXB or HYAL2 or HYAL4 or SPAM1 or HYAL1 or HEXD or HYAL3 or HEXA. MetaNetX MNXR101850. Closed in the default model.
- chondroitin sulfate C (GalNAc6S-GlcA) proteoglycan + H2O -> [protein]-L-serine + chondroitin sulfate C (GalNAc6S-GlcA), free chain in the lysosome. MAR07525, no gene assigned. MetaNetX MNXR96923.
- chondroitin sulfate C (GalNAc6S-GlcA), free chain + H2O -> chondroitin sulfate C (GalNAc6S-GlcA), degradation product 1 + H+ + sulfate in the lysosome. MAR07526 (EC 3.1.6.4, 3.2.1.18, 3.2.1.23, 3.4.16.5), encoded by CTSA and GALNS and GLB1 and NEU1. MetaNetX MNXR104229.
- chondroitin sulfate C (GalNAc6S-GlcA), degradation product 1 + H2O -> chondroitin sulfate C (GalNAc6S-GlcA), degradation product 2 + N-acetylgalactosamine in the lysosome. MAR07528 (EC 3.2.1.52), encoded by HEXB or HEXD or HEXA. MetaNetX MNXR101830.
- chondroitin sulfate C (GalNAc6S-GlcA), degradation product 2 + H2O -> chondroitin sulfate C (GalNAc6S-GlcA), degradation product 3 + glucuronate in the lysosome. MAR07529 (EC 3.2.1.31), encoded by KL or GUSB. MetaNetX MNXR100159.
- chondroitin sulfate C (GalNAc6S-GlcA), degradation product 3 + H2O -> chondroitin sulfate C (GalNAc6S-GlcA), degradation product 4 + H+ + sulfate in the lysosome. MAR07530 (EC 3.1.6.4, 3.2.1.18, 3.2.1.23, 3.4.16.5), encoded by CTSA and GALNS and GLB1 and NEU1. MetaNetX MNXR104230.
- chondroitin sulfate C (GalNAc6S-GlcA), degradation product 4 + H2O -> chondroitin sulfate C (GalNAc6S-GlcA), degradation product 5 + N-acetylgalactosamine in the lysosome. MAR07532 (EC 3.2.1.52), encoded by HEXB or HEXD or HEXA. MetaNetX MNXR101831.
- chondroitin sulfate C (GalNAc6S-GlcA), degradation product 5 + 4 H2O -> D-xylose + 2 galactose + glucuronate + H+ + sulfate in the lysosome. MAR07533, no gene assigned. MetaNetX MNXR101073.
- chondroitin sulfate C (GalNAc6S-GlcA), degradation product 3 + 2 H2O -> chondroitin sulfate C (GalNAc6S-GlcA), degradation product 5 + H+ + N-acetylgalactosamine + sulfate in the lysosome. MAR07531 (EC 3.2.1.52), encoded by HEXB or HEXD or HEXA. MetaNetX MNXR101852.
- chondroitin sulfate C (GalNAc6S-GlcA), free chain + 2 H2O -> chondroitin sulfate C (GalNAc6S-GlcA), degradation product 2 + H+ + N-acetylgalactosamine + sulfate in the lysosome. MAR07527 (EC 3.2.1.52), encoded by HEXB or HEXD or HEXA. MetaNetX MNXR101851.
- chondroitin sulfate D (GlcNAc6S-GlcA2S) proteoglycan + H2O -> [protein]-L-serine + chondroitin sulfate D (GlcNAc6S-GlcA2S), free chain in the lysosome. MAR07541, no gene assigned. MetaNetX MNXR96924.
- chondroitin sulfate D (GlcNAc6S-GlcA2S), free chain + H2O -> chondroitin sulfate D (GlcNAc6S-GlcA2S), degradation product 1 + H+ + sulfate in the lysosome. MAR07542 (EC 3.1.6.4, 3.2.1.18, 3.2.1.23, 3.4.16.5), encoded by CTSA and GALNS and GLB1 and NEU1. MetaNetX MNXR104231.
- chondroitin sulfate D (GlcNAc6S-GlcA2S), degradation product 1 + H2O -> chondroitin sulfate D (GlcNAc6S-GlcA2S), degradation product 2 + N-acetylgalactosamine in the lysosome. MAR07544 (EC 3.2.1.52), encoded by HEXB or HEXD or HEXA. MetaNetX MNXR101832.
- chondroitin sulfate D (GlcNAc6S-GlcA2S), degradation product 2 + H2O -> chondroitin sulfate D (GlcNAc6S-GlcA2S), degradation product 3 + H+ + sulfate in the lysosome. MAR07545, no gene assigned. MetaNetX MNXR104162.
- chondroitin sulfate D (GlcNAc6S-GlcA2S), degradation product 3 + H2O -> chondroitin sulfate D (GlcNAc6S-GlcA2S), degradation product 4 + glucuronate in the lysosome. MAR07546 (EC 3.2.1.31), encoded by KL or GUSB. MetaNetX MNXR100160.
- chondroitin sulfate D (GlcNAc6S-GlcA2S), degradation product 4 + H2O -> chondroitin sulfate D (GlcNAc6S-GlcA2S), degradation product 5 + H+ + sulfate in the lysosome. MAR07547 (EC 3.1.6.4, 3.2.1.18, 3.2.1.23, 3.4.16.5), encoded by CTSA and GALNS and GLB1 and NEU1. MetaNetX MNXR104232.
- chondroitin sulfate D (GlcNAc6S-GlcA2S), degradation product 5 + H2O -> chondroitin sulfate D (GlcNAc6S-GlcA2S), degradation product 6 + N-acetylgalactosamine in the lysosome. MAR07549 (EC 3.2.1.52), encoded by HEXB or HEXD or HEXA. MetaNetX MNXR101833.
- chondroitin sulfate D (GlcNAc6S-GlcA2S), degradation product 6 + H2O -> chondroitin sulfate C (GalNAc6S-GlcA), degradation product 5 + H+ + sulfate in the lysosome. MAR07550, no gene assigned. MetaNetX MNXR104163.
- chondroitin sulfate D (GlcNAc6S-GlcA2S), degradation product 4 + 2 H2O -> chondroitin sulfate D (GlcNAc6S-GlcA2S), degradation product 6 + H+ + N-acetylgalactosamine + sulfate in the lysosome. MAR07548 (EC 3.2.1.52), encoded by HEXB or HEXD or HEXA. MetaNetX MNXR101854.
- chondroitin sulfate D (GlcNAc6S-GlcA2S), free chain + 2 H2O -> chondroitin sulfate D (GlcNAc6S-GlcA2S), degradation product 2 + H+ + N-acetylgalactosamine + sulfate in the lysosome. MAR07543 (EC 3.2.1.52), encoded by HEXB or HEXD or HEXA. MetaNetX MNXR101853.
- chondroitin sulfate E (GalNAc4,6diS-GlcA) proteoglycan + H2O -> [protein]-L-serine + chondroitin sulfate E (GalNAc4,6diS-GlcA), free chain in the lysosome. MAR07557, no gene assigned. MetaNetX MNXR96925.
- chondroitin sulfate E (GalNAc4,6diS-GlcA), free chain + H2O -> chondroitin sulfate E (GalNAc4,6diS-GlcA), degradation product 1 + H+ + sulfate in the lysosome. MAR07558 (EC 3.1.6.12), encoded by ARSB. MetaNetX MNXR104182.
- chondroitin sulfate E (GalNAc4,6diS-GlcA), degradation product 1 + H2O -> chondroitin sulfate E (GalNAc4,6diS-GlcA), degradation product 2 + H+ + sulfate in the lysosome. MAR07560 (EC 3.1.6.4, 3.2.1.18, 3.2.1.23, 3.4.16.5), encoded by CTSA and GALNS and GLB1 and NEU1. MetaNetX MNXR104233.
- chondroitin sulfate E (GalNAc4,6diS-GlcA), degradation product 2 + H2O -> chondroitin sulfate E (GalNAc4,6diS-GlcA), degradation product 3 + N-acetylgalactosamine in the lysosome. MAR07561 (EC 3.2.1.52), encoded by HEXB or HEXD or HEXA. MetaNetX MNXR101834.
- chondroitin sulfate E (GalNAc4,6diS-GlcA), degradation product 3 + H2O -> chondroitin sulfate E (GalNAc4,6diS-GlcA), degradation product 4 + glucuronate in the lysosome. MAR07562 (EC 3.2.1.31), encoded by KL or GUSB. MetaNetX MNXR100161.
- chondroitin sulfate E (GalNAc4,6diS-GlcA), degradation product 4 + 3 H2O -> chondroitin sulfate E (GalNAc4,6diS-GlcA), degradation product 7 + 2 H+ + N-acetylgalactosamine + 2 sulfate in the lysosome. MAR07563 (EC 3.2.1.52), encoded by HEXB or HEXD or HEXA. MetaNetX MNXR101856.
- chondroitin sulfate E (GalNAc4,6diS-GlcA), degradation product 7 + 5 H2O -> D-xylose + 2 galactose + glucuronate + 2 H+ + 2 sulfate in the lysosome. MAR07567, no gene assigned. MetaNetX MNXR101074.
- chondroitin sulfate E (GalNAc4,6diS-GlcA), degradation product 4 + H2O -> chondroitin sulfate E (GalNAc4,6diS-GlcA), degradation product 5 + H+ + sulfate in the lysosome. MAR07564 (EC 3.1.6.12), encoded by ARSB. MetaNetX MNXR104183.
- chondroitin sulfate E (GalNAc4,6diS-GlcA), degradation product 5 + H2O -> chondroitin sulfate E (GalNAc4,6diS-GlcA), degradation product 6 + H+ + sulfate in the lysosome. MAR07565 (EC 3.4.16.5, 3.2.1.35, 3.1.6.4, 3.2.1.23), encoded by CTSA or HYAL2 or HYAL4 or SPAM1 or HYAL1 or GALNS or GLB1 or HYAL3. MetaNetX MNXR104234.
- chondroitin sulfate E (GalNAc4,6diS-GlcA), degradation product 6 + H2O -> chondroitin sulfate E (GalNAc4,6diS-GlcA), degradation product 7 + N-acetylgalactosamine in the lysosome. MAR07566 (EC 3.2.1.52), encoded by HEXB or HEXD or HEXA. MetaNetX MNXR101835.
- chondroitin sulfate E (GalNAc4,6diS-GlcA), free chain + 3 H2O -> chondroitin sulfate E (GalNAc4,6diS-GlcA), degradation product 3 + 2 H+ + N-acetylgalactosamine + 2 sulfate in the lysosome. MAR07559 (EC 3.2.1.35, 3.2.1.52), encoded by HEXB or HYAL2 or HYAL4 or SPAM1 or HYAL1 or HEXD or HYAL3 or HEXA. MetaNetX MNXR101855. Closed in the default model.